Lysine biosynthesis in Ruminococcus sp. UBA1828 (metagenomic species pangenome msp_0921)
Subsystem of Gut microbiome atlas model msp_0921, a genome-scale metabolic model of Ruminococcus sp. UBA1828 (metagenomic species pangenome msp_0921). It holds 14 reactions.
The model file names no subsystems; reactions are grouped by the subsystem or pathway that their identifiers have in BiGG, VMH, KEGG or MetaCyc, so a group may be only a fragment of its pathway.

- 2-Oxoglutarate + L-2-Aminoadipate <=> L-Glutamate + 2-Oxoadipate in the cytosol. L-2-Aminoadipate:2-oxoglutarate aminotransferase (EC 2.6.1.39), no gene assigned.
- 2-Oxoglutarate + N-acetyl-LL-2,6-diaminopimelate <=> L-Glutamate + L-2-Acetamido-6-oxopimelate in the cytosol. Acetyl-L,L-diaminopimelate aminotransferase (EC 2.6.1.-), no gene assigned.
- 2-Oxoglutarate + N-Succinyl-L-2,6-diaminopimelate <=> L-Glutamate + N-Succinyl-L-2-amino-6-oxopimelate in the cytosol. N-Succinyl-L-2,6-diaminoheptanedioate:2-ocoglytarate (EC 2.6.1.17), no gene assigned.
- H2O + Acetyl-CoA + tetrahydrodipicolinate <=> CoA + L-2-Acetamido-6-oxopimelate in the cytosol. Acetyl-CoA:L-2,3,4,5-tetrahydrodipicolinate N2-acetyltransferase (EC 2.3.1.89), no gene assigned.
- H2O + N-acetyl-LL-2,6-diaminopimelate => Acetate + LL-2,6-Diaminopimelate in the cytosol. N6-Acetyl-LL-2,6-diaminoheptanedioate amidohydrolase (EC 3.5.1.47), no gene assigned.
- H2O + N-Succinyl-L-2,6-diaminopimelate <=> Succinate + LL-2,6-Diaminopimelate in the cytosol. N-Succinyl-LL-2,6-diaminoheptanedioate amidohydrolase (EC 3.5.1.18), no gene assigned.
- LL-2,6-Diaminopimelate <=> meso-2,6-Diaminopimelate in the cytosol. LL-2,6-Diaminoheptanedioate 2-epimerase (EC 5.1.1.7), no gene assigned.
- H+ + meso-2,6-Diaminopimelate => CO2 + L-Lysine in the cytosol. meso-2,6-Diaminoheptanedioate carboxy-lyase (EC 4.1.1.20), no gene assigned.
- NADH + 2-Oxoglutarate + L-Lysine + H+ => H2O + NAD + Saccharopine in the cytosol. N6-(L-1,3-Dicarboxypropyl)-L-lysine:NAD+ oxidoreductase (EC 1.5.1.7), no gene assigned.
- ATP + meso-2,6-Diaminopimelate + UDP-N-acetylmuramoyl-L-alanyl-D-glutamate => ADP + Phosphate + H+ + UDP-N-acetylmuramoyl-L-alanyl-D-gamma-glutamyl-meso-2-6-diaminopimelate in the cytosol. UDP-N-acetylmuramoyl-L-alanyl-D-glutamate:meso-2,6- (EC 6.3.2.13), no gene assigned.
- ATP + Ala-Ala + UDP-N-acetylmuramoyl-L-alanyl-D-gamma-glutamyl-meso-2-6-diaminopimelate => ADP + Phosphate + H+ + UDP-N-acetylmuramoyl-L-alanyl-D-glutamyl-6-carboxy-L-lysyl-D-alanyl- D-alanine in the cytosol. UDP-N-acetylmuramoyl-L-alanyl-D-glutamyl-meso-2,6- (EC 6.3.2.10, 6.3.2.15), no gene assigned.
- 2-Oxoglutarate + LL-2,6-Diaminopimelate => H2O + L-Glutamate + H+ + tetrahydrodipicolinate in the cytosol. LL-2,6-diaminoheptanedioate:2-oxoglutarate aminotransferase (EC 2.6.1.83), no gene assigned.
- NAD + tetrahydrodipicolinate <=> NADH + H+ + Dihydrodipicolinate in the cytosol. 2,3,4,5-Tetrahydrodipicolinate:NAD+ oxidoreductase (EC 1.3.1.26), no gene assigned.
- NADP + tetrahydrodipicolinate <=> NADPH + H+ + Dihydrodipicolinate in the cytosol. 2,3,4,5-Tetrahydrodipicolinate:NADP+ oxidoreductase (EC 1.3.1.26), no gene assigned.